Pathway: Metabolic pathways - Pseudomonas atacamensis (part 3 of 7)
KEGG pathway pata01100
Organism: Pseudomonas atacamensis (Prokaryotes > Bacteria > other Gammaproteobacteria > Pseudomonas)
Derived from the reference map by orthology, which does not show that the pathway is active here.
Only part of this genome's gene assignments is listed here.

Pimeloyl-ACP biosynthesis, BioC-BioH pathway, malonyl-ACP => pimeloyl-ACP (module M00572, complete in this genome)
8. 3-Hydroxypimeloyl-[acp] methyl ester <=> Enoylpimeloyl-[acp] methyl ester. 3-Hydroxypimeloyl-[acp] methyl ester <=> Enoylpimeloyl-[acp] methyl ester + H2O (R10121, EC 4.2.1.59). Catalysed by 3-hydroxyacyl-[acyl-carrier-protein] dehydratase: fabZ.
9. Enoylpimeloyl-[acp] methyl ester <=> Pimeloyl-[acyl-carrier protein] methyl ester. Reaction R10122.
10. Pimeloyl-[acyl-carrier protein] methyl ester <=> Pimeloyl-[acyl-carrier protein]. Reaction R09725.

Arginine succinyltransferase pathway, arginine => glutamate (module M00879, complete in this genome)
1. L-Arginine <=> N2-Succinyl-L-arginine. Succinyl-CoA + L-Arginine <=> CoA + N2-Succinyl-L-arginine (R00832, EC 2.3.1.109). Catalysed by arginine N-succinyltransferase: aruF (JWU58_07500), astA (JWU58_16840).
2. N2-Succinyl-L-arginine <=> N2-Succinyl-L-ornithine. N2-Succinyl-L-arginine + 2 H2O <=> N2-Succinyl-L-ornithine + CO2 + 2 Ammonia (R04189, EC 3.5.3.23). Catalysed by succinylarginine dihydrolase: astB (JWU58_07515).
3. N2-Succinyl-L-ornithine <=> N-Succinyl-L-glutamate 5-semialdehyde. N2-Succinyl-L-ornithine + 2-Oxoglutarate <=> N-Succinyl-L-glutamate 5-semialdehyde + L-Glutamate (R04217, EC 2.6.1.81). Catalysed by succinylornithine aminotransferase: JWU58_07495.
4. N-Succinyl-L-glutamate 5-semialdehyde <=> N-Succinyl-L-glutamate. N-Succinyl-L-glutamate 5-semialdehyde + NAD+ + H2O <=> N-Succinyl-L-glutamate + NADH + H+ (R05049, EC 1.2.1.71). Catalysed by succinylglutamic semialdehyde dehydrogenase: astD (JWU58_07510).
5. N-Succinyl-L-glutamate <=> L-Glutamate. N-Succinyl-L-glutamate + H2O <=> L-Glutamate + Succinate (R00411, EC 3.5.1.96). Catalysed by succinylglutamate desuccinylase: astE (JWU58_07525).

Shikimate pathway, phosphoenolpyruvate + erythrose-4P => chorismate (module M00022, complete in this genome)
1. Phosphoenolpyruvate + D-Erythrose 4-phosphate <=> 2-Dehydro-3-deoxy-D-arabino-heptonate 7-phosphate. Reaction R01826.
2. 2-Dehydro-3-deoxy-D-arabino-heptonate 7-phosphate <=> 3-Dehydroquinate. 2-Dehydro-3-deoxy-D-arabino-heptonate 7-phosphate <=> 3-Dehydroquinate + Orthophosphate (R03083, EC 4.2.3.4). Catalysed by 3-dehydroquinate synthase: aroB (JWU58_25355).
3. 3-Dehydroquinate <=> 3-Dehydroshikimate. 3-Dehydroquinate <=> 3-Dehydroshikimate + H2O (R03084, EC 4.2.1.10). Catalysed by 3-dehydroquinate dehydratase II: aroQ (JWU58_04515), aroQ (JWU58_24295).
4. 3-Dehydroshikimate <=> Shikimate. Reaction R02413.
5. Shikimate <=> Shikimate 3-phosphate. ATP + Shikimate <=> ADP + Shikimate 3-phosphate (R02412, EC 2.7.1.71). Catalysed by shikimate kinase: aroK (JWU58_25360).
6. Shikimate 3-phosphate <=> 5-O-(1-Carboxyvinyl)-3-phosphoshikimate. Reaction R03460.
7. 5-O-(1-Carboxyvinyl)-3-phosphoshikimate <=> Chorismate. 5-O-(1-Carboxyvinyl)-3-phosphoshikimate <=> Chorismate + Orthophosphate (R01714, EC 4.2.3.5). Catalysed by chorismate synthase: aroC (JWU58_18790).

Pyrimidine degradation, uracil => beta-alanine, thymine => 3-aminoisobutanoate (module M00046, complete in this genome)
1. Uracil <=> 5,6-Dihydrouracil. 5,6-Dihydrouracil + NAD+ <=> Uracil + NADH + H+ (R00977, EC 1.3.1.1). Catalysed by dihydropyrimidine dehydrogenase (NAD+) subunit PreA: preA (JWU58_11465).
2. 5,6-Dihydrouracil <=> 3-Ureidopropionate. 5,6-Dihydrouracil + H2O <=> 3-Ureidopropionate (R02269, EC 3.5.2.2). Catalysed by dihydropyrimidinase: hydA (JWU58_11475).
3. 3-Ureidopropionate <=> beta-Alanine. Reaction R00905.
4. New starting compound: Thymine <=> (R)-5,6-Dihydrothymine. (R)-5,6-Dihydrothymine + NAD+ <=> Thymine + NADH + H+ (R11026, EC 1.3.1.1). Catalysed by dihydropyrimidine dehydrogenase (NAD+) subunit PreA: preA.
5. (R)-5,6-Dihydrothymine <=> (R)-3-Ureidoisobutyrate. (R)-5,6-Dihydrothymine + H2O <=> (R)-3-Ureidoisobutyrate (R03055, EC 3.5.2.2). Catalysed by dihydropyrimidinase: hydA.
6. (R)-3-Ureidoisobutyrate <=> (R)-3-Amino-2-methylpropanoate. Reaction R04666.

Histidine degradation, histidine => N-formiminoglutamate => glutamate (module M00045, complete in this genome)
1. L-Histidine <=> Urocanate. L-Histidine <=> Urocanate + Ammonia (R01168, EC 4.3.1.3). Catalysed by histidine ammonia-lyase: hutH (JWU58_25555).
2. Urocanate <=> 4-Imidazolone-5-propanoate. 4-Imidazolone-5-propanoate <=> Urocanate + H2O (R02914, EC 4.2.1.49). Catalysed by urocanate hydratase: hutU (JWU58_25585).
3. 4-Imidazolone-5-propanoate <=> N-Formimino-L-glutamate. 4-Imidazolone-5-propanoate + H2O <=> N-Formimino-L-glutamate (R02288, EC 3.5.2.7). Catalysed by imidazolonepropionase: JWU58_25550.
4. N-Formimino-L-glutamate <=> N-Formyl-L-glutamate. Reaction R02286.
5. N-Formyl-L-glutamate <=> L-Glutamate. N-Formyl-L-glutamate + H2O <=> Formate + L-Glutamate (R00525, EC 3.5.1.68). Catalysed by N-formylglutamate deformylase: hutG (JWU58_25545).

Biotin biosynthesis, pimeloyl-ACP/CoA => biotin (module M00123, complete in this genome)
1. Pimeloyl-[acyl-carrier protein] <=> 8-Amino-7-oxononanoate. Pimeloyl-[acyl-carrier protein] + L-Alanine <=> 8-Amino-7-oxononanoate + Acyl-carrier protein + CO2 (R10124, EC 2.3.1.47). Catalysed by 8-amino-7-oxononanoate synthase: bioF (JWU58_03135).
2. New starting compound: Pimeloyl-CoA <=> 8-Amino-7-oxononanoate. Pimeloyl-CoA + L-Alanine <=> 8-Amino-7-oxononanoate + CoA + CO2 (R03210, EC 2.3.1.47). Catalysed by 8-amino-7-oxononanoate synthase: bioF.
3. 8-Amino-7-oxononanoate <=> 7,8-Diaminononanoate. Reaction R03231.
4. 7,8-Diaminononanoate <=> Dethiobiotin. ATP + 7,8-Diaminononanoate + CO2 <=> ADP + Orthophosphate + Dethiobiotin (R03182, EC 6.3.3.3). Catalysed by dethiobiotin synthetase: bioD (JWU58_03150).
5. Dethiobiotin <=> Biotin. Dethiobiotin + Sulfur donor + 2 S-Adenosyl-L-methionine + 2 e- + 2 H+ <=> Biotin + 2 L-Methionine + 2 5'-Deoxyadenosine (R01078, EC 2.8.1.6). Catalysed by biotin synthase: bioB (JWU58_03130).

Leucine biosynthesis, 2-oxoisovalerate => 2-oxoisocaproate (module M00432, complete in this genome)
1. 3-Methyl-2-oxobutanoic acid + Acetyl-CoA <=> alpha-Isopropylmalate. alpha-Isopropylmalate + CoA <=> Acetyl-CoA + 3-Methyl-2-oxobutanoic acid + H2O (R01213, EC 2.3.3.13). Catalysed by 2-isopropylmalate synthase: leuA (JWU58_06040).
2. alpha-Isopropylmalate => (2R,3S)-3-Isopropylmalate. alpha-Isopropylmalate <=> 2-Isopropylmaleate + H2O (R03968, EC 4.2.1.33). Catalysed by 3-isopropylmalate/(R)-2-methylmalate dehydratase large subunit: leuC (JWU58_17870); 3-isopropylmalate/(R)-2-methylmalate dehydratase small subunit: leuD (JWU58_17865). Then: (2R,3S)-3-Isopropylmalate <=> 2-Isopropylmaleate + H2O (R04001, EC 4.2.1.33). Catalysed by 3-isopropylmalate/(R)-2-methylmalate dehydratase large subunit: leuC; 3-isopropylmalate/(R)-2-methylmalate dehydratase small subunit: leuD.
3. (2R,3S)-3-Isopropylmalate <=> 4-Methyl-2-oxopentanoate. (2R,3S)-3-Isopropylmalate + NAD+ <=> (2S)-2-Isopropyl-3-oxosuccinate + NADH + H+ (R04426, EC 1.1.1.85). Catalysed by 3-isopropylmalate dehydrogenase: leuB (JWU58_17855). Then: 4-Methyl-2-oxopentanoate + CO2 <=> (2S)-2-Isopropyl-3-oxosuccinate (R01652). Non-enzymatic.

dTDP-L-Rha biosynthesis, Glc-1P => dTDP-L-Rha (module M00793, complete in this genome)
1. D-Glucose 1-phosphate <=> dTDP-glucose. dTTP + D-Glucose 1-phosphate <=> Diphosphate + dTDP-glucose (R02328, EC 2.7.7.24). Catalysed by glucose-1-phosphate thymidylyltransferase: rfbA (JWU58_08585).
2. dTDP-glucose <=> dTDP-4-oxo-6-deoxy-D-glucose. dTDP-glucose <=> dTDP-4-oxo-6-deoxy-D-glucose + H2O (R06513, EC 4.2.1.46). Catalysed by dTDP-glucose 4,6-dehydratase: rfbB (JWU58_08575).
3. dTDP-4-oxo-6-deoxy-D-glucose <=> dTDP-4-dehydro-beta-L-rhamnose (R06514, EC 5.1.3.13). Catalysed by dTDP-4-dehydrorhamnose 3,5-epimerase: rfbC (JWU58_20075), rfbC (JWU58_25960).
4. dTDP-4-dehydro-beta-L-rhamnose <=> dTDP-L-rhamnose. dTDP-L-rhamnose + NADP+ <=> dTDP-4-dehydro-beta-L-rhamnose + NADPH + H+ (R02777, EC 1.1.1.133). Catalysed by dTDP-4-dehydrorhamnose reductase: JWU58_03890, rfbD (JWU58_08580).

Lipoic acid biosynthesis, plants and bacteria, octanoyl-ACP => dihydrolipoyl-E2/H (module M00881, complete in this genome)
1. Octanoyl-[acp] <=> [Lipoyl-carrier protein E2]-N6-octanoyl-L-lysine. Octanoyl-[acp] + Lipoyl-carrier protein E2 <=> [Lipoyl-carrier protein E2]-N6-octanoyl-L-lysine + Acyl-carrier protein (R12427, EC 2.3.1.181). Catalysed by lipoyl(octanoyl) transferase: lipB (JWU58_04260).
2. [Lipoyl-carrier protein E2]-N6-octanoyl-L-lysine <=> Enzyme N6-(dihydrolipoyl)lysine. [Lipoyl-carrier protein E2]-N6-octanoyl-L-lysine + [Fe-S] cluster scaffold protein carrying a [4Fe-4S]2+ cluster + 2 S-Adenosyl-L-methionine + 2 Reduced [2Fe-2S] ferredoxin + 8 H+ <=> Enzyme N6-(dihydrolipoyl)lysine + [Fe-S] cluster scaffold protein + 2 Hydrogen sulfide + 4 Fe2+ + 2 L-Methionine + 2 5'-Deoxyadenosine + 2 Oxidized [2Fe-2S] ferredoxin (R12423, EC 2.8.1.8). Catalysed by lipoyl synthase: lipA (JWU58_04265).
3. From the substrate of step 1: Octanoyl-[acp] <=> [Glycine cleavage system H]-N6-octanoyl-L-lysine. Octanoyl-[acp] + Glycine cleavage system H <=> [Glycine cleavage system H]-N6-octanoyl-L-lysine + Acyl-carrier protein (R12428, EC 2.3.1.181). Catalysed by lipoyl(octanoyl) transferase: lipB.
4. [Glycine cleavage system H]-N6-octanoyl-L-lysine <=> Dihydrolipoylprotein. [Glycine cleavage system H]-N6-octanoyl-L-lysine + [Fe-S] cluster scaffold protein carrying a [4Fe-4S]2+ cluster + 2 S-Adenosyl-L-methionine + 2 Reduced [2Fe-2S] ferredoxin + 8 H+ <=> Dihydrolipoylprotein + [Fe-S] cluster scaffold protein + 2 Hydrogen sulfide + 4 Fe2+ + 2 L-Methionine + 2 5'-Deoxyadenosine + 2 Oxidized [2Fe-2S] ferredoxin (R12424, EC 2.8.1.8). Catalysed by lipoyl synthase: lipA.

Guanine ribonucleotide degradation, GMP => Urate (module M00959, complete in this genome)
1. GMP <=> Guanosine. GMP + H2O <=> Guanosine + Orthophosphate (R01227, EC 3.1.3.5, 3.1.3.-). Catalysed by 5'/3'-nucleotidase: surE; GMP/IMP 5'-nucleotidase: yrfG.
2. Guanosine <=> Guanine. Guanosine + Orthophosphate <=> Guanine + alpha-D-Ribose 1-phosphate (R02147, EC 2.4.2.1). Catalysed by purine-nucleoside/S-methyl-5'-thioadenosine phosphorylase / adenosine deaminase: pgeF.
3. Guanine <=> Xanthine. Guanine + H2O <=> Xanthine + Ammonia (R01676, EC 3.5.4.3). Catalysed by guanine deaminase: guaD (JWU58_18370).
4. Xanthine <=> Urate. Reaction R02103 (JWU58_13275, xdhA, xdhB, paoA), as in step 7 of module M00958.

Serine biosynthesis, glycerate-3P => serine (module M00020, complete in this genome)
1. 3-Phospho-D-glycerate <=> 3-Phosphonooxypyruvate. 3-Phospho-D-glycerate + NAD+ <=> 3-Phosphonooxypyruvate + NADH + H+ (R01513, EC 1.1.1.95). Catalysed by D-3-phosphoglycerate dehydrogenase / 2-oxoglutarate reductase: serA (JWU58_02145).
2. 3-Phosphonooxypyruvate <=> O-Phospho-L-serine. O-Phospho-L-serine + 2-Oxoglutarate <=> 3-Phosphonooxypyruvate + L-Glutamate (R04173, EC 2.6.1.52). Catalysed by phosphoserine aminotransferase: serC.
3. O-Phospho-L-serine <=> L-Serine. O-Phospho-L-serine + H2O <=> L-Serine + Orthophosphate (R00582, EC 3.1.3.3). Catalysed by phosphoserine phosphatase: serB (JWU58_24885); phosphoserine / homoserine phosphotransferase: thrH (JWU58_18550).

Adenine ribonucleotide biosynthesis, IMP => ADP,ATP (module M00049, complete in this genome)
1. IMP <=> N6-(1,2-Dicarboxyethyl)-AMP. Reaction R01135.
2. N6-(1,2-Dicarboxyethyl)-AMP <=> AMP. N6-(1,2-Dicarboxyethyl)-AMP <=> Fumarate + AMP (R01083, EC 4.3.2.2). Catalysed by adenylosuccinate lyase: purB.
3. AMP <=> ADP. ATP + AMP <=> 2 ADP (R00127, EC 2.7.4.3). Catalysed by adenylate kinase: adk (JWU58_22210).
4. ADP <=> ATP. ATP + NDP <=> ADP + Nucleoside triphosphate (R00331, EC 2.7.4.6). Catalysed by nucleoside-diphosphate kinase: ndk.

Coenzyme A biosynthesis, pantothenate => CoA (module M00120, complete in this genome)
1. Pantothenate <=> D-4'-Phosphopantothenate. Reaction R03018.
2. D-4'-Phosphopantothenate <=> (R)-4'-Phosphopantothenoyl-L-cysteine. CTP + D-4'-Phosphopantothenate + L-Cysteine <=> CMP + Diphosphate + (R)-4'-Phosphopantothenoyl-L-cysteine (R04231, EC 6.3.2.5). Catalysed by phosphopantothenoylcysteine decarboxylase / phosphopantothenate---cysteine ligase: coaBC (JWU58_01465).
3. (R)-4'-Phosphopantothenoyl-L-cysteine <=> Pantetheine 4'-phosphate. (R)-4'-Phosphopantothenoyl-L-cysteine <=> Pantetheine 4'-phosphate + CO2 (R03269, EC 4.1.1.36). Catalysed by phosphopantothenoylcysteine decarboxylase / phosphopantothenate---cysteine ligase: coaBC.
4. Pantetheine 4'-phosphate <=> Dephospho-CoA. ATP + Pantetheine 4'-phosphate <=> Diphosphate + Dephospho-CoA (R03035, EC 2.7.7.3). Catalysed by pantetheine-phosphate adenylyltransferase: coaD (JWU58_02335).
5. Dephospho-CoA <=> CoA. Reaction R00130.

UDP-Glc biosynthesis, Glc => UDP-Glc (module M00549, complete in this genome)
1. alpha-D-Glucose <=> alpha-D-Glucose 6-phosphate. ATP + alpha-D-Glucose <=> ADP + alpha-D-Glucose 6-phosphate (R01786, EC 2.7.1.2). Catalysed by glucokinase: JWU58_07110.
2. alpha-D-Glucose 6-phosphate <=> D-Glucose 1-phosphate. D-Glucose 1-phosphate <=> alpha-D-Glucose 6-phosphate (R00959, EC 5.4.2.2). Catalysed by phosphoglucomutase: JWU58_12955; phosphomannomutase / phosphoglucomutase: JWU58_01455.
3. D-Glucose 1-phosphate <=> UDP-glucose. UTP + D-Glucose 1-phosphate <=> Diphosphate + UDP-glucose (R00289, EC 2.7.7.9). Catalysed by UTP--glucose-1-phosphate uridylyltransferase: galU (JWU58_09635), galU (JWU58_12550).

Phosphatidylethanolamine (PE) biosynthesis, PA => PS => PE (module M00093, complete in this genome)
1. Phosphatidate <=> CDP-diacylglycerol. CTP + Phosphatidate <=> Diphosphate + CDP-diacylglycerol (R01799, EC 2.7.7.41). Catalysed by phosphatidate cytidylyltransferase: JWU58_22040.
2. CDP-diacylglycerol <=> Phosphatidylserine. CDP-diacylglycerol + L-Serine <=> CMP + Phosphatidylserine (R01800, EC 2.7.8.8). Catalysed by CDP-diacylglycerol---serine O-phosphatidyltransferase: pssA (JWU58_13705); CDP-diacylglycerol---serine O-phosphatidyltransferase: pssA (JWU58_05105).
3. Phosphatidylserine <=> Phosphatidylethanolamine. Phosphatidylserine <=> Phosphatidylethanolamine + CO2 (R02055, EC 4.1.1.65). Catalysed by phosphatidylserine decarboxylase: psd (JWU58_24875).

Pyrimidine deoxyribonucleotide biosynthesis, UDP => dTTP (module M00938, complete in this genome)
1. UDP <=> dUDP. Reaction R02018.
2. dUDP <=> dUTP. ATP + dUDP <=> ADP + dUTP (R02331, EC 2.7.4.6). Catalysed by nucleoside-diphosphate kinase: ndk.
3. dUTP <=> dUMP. dUTP + H2O <=> dUMP + Diphosphate (R02100, EC 3.6.1.23). Catalysed by dUTP diphosphatase: dut (JWU58_01460).
4. dUMP <=> dTMP. Reaction R02101 or R06613.
5. dTMP <=> dTDP. Reaction R02094.
6. dTDP <=> dTTP. ATP + dTDP <=> ADP + dTTP (R02093, EC 2.7.4.6). Catalysed by nucleoside-diphosphate kinase: ndk.

UDP-QuiNAc biosynthesis, UDP-GlcNAc => UDP-QuiNAc (module M01009, complete in this genome)
1. UDP-N-acetyl-alpha-D-glucosamine <=> UDP-2-acetamido-4-dehydro-2,6-dideoxyglucose. UDP-N-acetyl-alpha-D-glucosamine <=> UDP-2-acetamido-4-dehydro-2,6-dideoxyglucose + H2O (R10266, EC 4.2.1.135). Catalysed by UDP-N-acetylglucosamine 4,6-dehydratase: JWU58_08660.
2. UDP-2-acetamido-4-dehydro-2,6-dideoxyglucose <=> UDP-2-acetamido-2,6-dideoxy-alpha-D-glucose. UDP-2-acetamido-4-dehydro-2,6-dideoxyglucose + NADPH + H+ <=> UDP-2-acetamido-2,6-dideoxy-alpha-D-glucose + NADP+ (R12556, EC 1.1.1.426). Catalysed by UDP-N-acetyl-alpha-D-quinovosamine dehydrogenase: JWU58_08595. Alternatively: UDP-2-acetamido-4-dehydro-2,6-dideoxyglucose + NADH + H+ <=> UDP-2-acetamido-2,6-dideoxy-alpha-D-glucose + NAD+ (R12760, EC 1.1.1.426). Catalysed by UDP-N-acetyl-alpha-D-quinovosamine dehydrogenase: JWU58_08595.

GDP-Man biosynthesis, Fru-6P => GDP-Man (module M01000, complete in this genome)
1. D-Fructose 6-phosphate <=> D-Mannose 6-phosphate. D-Mannose 6-phosphate <=> D-Fructose 6-phosphate (R00772, EC 5.3.1.8). Catalysed by mannose-1-phosphate guanylyltransferase / mannose-6-phosphate isomerase: JWU58_00730, JWU58_22805.
2. D-Mannose 6-phosphate <=> D-Mannose 1-phosphate (R01818, EC 5.4.2.8). Catalysed by phosphomannomutase / phosphoglucomutase: JWU58_01455.
3. D-Mannose 1-phosphate <=> GDP-mannose. GTP + D-Mannose 1-phosphate <=> Diphosphate + GDP-mannose (R00885, EC 2.7.7.13). Catalysed by mannose-1-phosphate guanylyltransferase / mannose-6-phosphate isomerase: JWU58_00730, JWU58_22805.

GDP-D-Rha biosynthesis, GDP-Man => GDP-D-Rha (module M01018, complete in this genome)
1. GDP-mannose <=> GDP-4-dehydro-6-deoxy-D-mannose. GDP-mannose <=> GDP-4-dehydro-6-deoxy-D-mannose + H2O (R00888, EC 4.2.1.47). Catalysed by GDPmannose 4,6-dehydratase: gmd (JWU58_00735).
2. GDP-4-dehydro-6-deoxy-D-mannose <=> GDP-6-deoxy-D-mannose. GDP-6-deoxy-D-mannose + NAD+ <=> GDP-4-dehydro-6-deoxy-D-mannose + NADH + H+ (R03397, EC 1.1.1.281). Catalysed by GDP-4-dehydro-6-deoxy-D-mannose reductase: JWU58_00740. Alternatively: GDP-6-deoxy-D-mannose + NADP+ <=> GDP-4-dehydro-6-deoxy-D-mannose + NADPH + H+ (R03399, EC 1.1.1.281). Catalysed by GDP-4-dehydro-6-deoxy-D-mannose reductase: JWU58_00740.

Phenylalanine biosynthesis, chorismate => phenylpyruvate => phenylalanine (module M00024, complete in this genome)
1. Chorismate <=> Prephenate (R01715, EC 5.4.99.5). Catalysed by chorismate mutase / prephenate dehydratase: pheA (JWU58_08535).
2. Prephenate <=> Phenylpyruvate. Prephenate <=> Phenylpyruvate + H2O + CO2 (R01373, EC 4.2.1.51). Catalysed by chorismate mutase / prephenate dehydratase: pheA.
3. Phenylpyruvate <=> L-Phenylalanine. Reaction R00694.

CMP-KDO biosynthesis, ribulose-5P => CMP-KDO (module M00063, complete in this genome)
1. D-Ribulose 5-phosphate <=> D-Arabinose 5-phosphate. Reaction R01530.
2. D-Arabinose 5-phosphate <=> 3-Deoxy-D-manno-octulosonate 8-phosphate. 3-Deoxy-D-manno-octulosonate 8-phosphate + Orthophosphate <=> Phosphoenolpyruvate + D-Arabinose 5-phosphate + H2O (R03254, EC 2.5.1.55). Catalysed by 2-dehydro-3-deoxyphosphooctonate aldolase (KDO 8-P synthase): kdsA (JWU58_21970).
3. 3-Deoxy-D-manno-octulosonate 8-phosphate <=> 3-Deoxy-D-manno-octulosonate. Reaction R03350.
4. 3-Deoxy-D-manno-octulosonate <=> CMP-3-deoxy-D-manno-octulosonate. CTP + 3-Deoxy-D-manno-octulosonate <=> Diphosphate + CMP-3-deoxy-D-manno-octulosonate (R03351, EC 2.7.7.38). Catalysed by 3-deoxy-manno-octulosonate cytidylyltransferase (CMP-KDO synthetase): kdsB (JWU58_08065).

Assimilatory sulfate reduction, sulfate => H2S (module M00176, complete in this genome)
1. Sulfate <=> Adenylyl sulfate. ATP + Sulfate <=> Diphosphate + Adenylyl sulfate (R00529, EC 2.7.7.4). Catalysed by bifunctional enzyme CysN/CysC: cysN (JWU58_23115); sulfate adenylyltransferase subunit 2: cysD (JWU58_23125).
2. Adenylyl sulfate <=> 3'-Phosphoadenylyl sulfate. ATP + Adenylyl sulfate <=> ADP + 3'-Phosphoadenylyl sulfate (R00509, EC 2.7.1.25). Catalysed by adenylylsulfate kinase: cysC (JWU58_08605); bifunctional enzyme CysN/CysC: cysN.
3. 3'-Phosphoadenylyl sulfate <=> Sulfite. Reaction R02021.
4. Sulfite <=> Hydrogen sulfide. Reaction R00858 or R00859.

Assimilatory nitrate reduction, nitrate => ammonia (module M00531, complete in this genome)
1. Nitrate <=> Nitrite. Reaction R00791 or R00794 or R00796 or R00798.
2. Nitrite <=> Ammonia. Ammonia + 3 NAD+ + 2 H2O <=> Nitrite + 3 NADH + 3 H+ (R00787, EC 1.7.1.4). Catalysed by nitrite reductase [NAD(P)H] small subunit: nirD (JWU58_18440). Alternatively: Ammonia + 3 NADP+ + 2 H2O <=> Nitrite + 3 NADPH + 3 H+ (R00789, EC 1.7.1.4). Catalysed by nitrite reductase [NAD(P)H] small subunit: nirD.

Proline degradation, proline => glutamate (module M00970, complete in this genome)
1. L-Proline <=> (S)-1-Pyrroline-5-carboxylate. L-Proline + Quinone <=> (S)-1-Pyrroline-5-carboxylate + Hydroquinone (R01253, EC 1.5.5.2). Catalysed by RHH-type transcriptional regulator, proline utilization regulon repressor / proline dehydrogenase / delta 1-pyrroline-5-carboxylate dehydrogenase: putA (JWU58_25140).
2. (S)-1-Pyrroline-5-carboxylate <=> L-Glutamate 5-semialdehyde. L-Glutamate 5-semialdehyde <=> (S)-1-Pyrroline-5-carboxylate + H2O (R03314). Non-enzymatic.
3. L-Glutamate 5-semialdehyde <=> L-Glutamate. L-Glutamate 5-semialdehyde + NADP+ + H2O <=> L-Glutamate + NADPH + H+ (R13148, EC 1.2.1.88). Catalysed by RHH-type transcriptional regulator, proline utilization regulon repressor / proline dehydrogenase / delta 1-pyrroline-5-carboxylate dehydrogenase: putA.

UDP-GlcA/GalA biosynthesis, UDP-Glc => UDP-GlcA => UDP-GalA (module M00999, complete in this genome)
1. UDP-glucose <=> UDP-glucuronate. UDP-glucose + H2O + 2 NAD+ <=> UDP-glucuronate + 2 NADH + 2 H+ (R00286, EC 1.1.1.22). Catalysed by UDPglucose 6-dehydrogenase: JWU58_13630, JWU58_14495, JWU58_16955.
2. UDP-glucuronate <=> UDP-D-galacturonate (R01385, EC 5.1.3.6). Catalysed by UDP-glucuronate 4-epimerase: JWU58_14465, JWU58_16960.

UDP-MurNAc biosynthesis, anhMurNAc => UDP-MurNAc (module M00996, complete in this genome)
1. 1,6-Anhydro-N-acetyl-beta-muramate <=> N-Acetylmuramic acid 6-phosphate. ATP + 1,6-Anhydro-N-acetyl-beta-muramate + H2O <=> ADP + N-Acetylmuramic acid 6-phosphate (R12755, EC 2.7.1.170). Catalysed by anhydro-N-acetylmuramic acid kinase: JWU58_03505.
2. N-Acetylmuramic acid 6-phosphate <=> N-Acetylmuramate. N-Acetylmuramic acid 6-phosphate + H2O <=> N-Acetylmuramate + Orthophosphate (R11785, EC 3.1.3.105). Catalysed by N-acetyl-D-muramate 6-phosphate phosphatase: mupP (JWU58_08505).
3. N-Acetylmuramate <=> N-Acetylmuramic acid alpha-1-phosphate. Reaction R11024.
4. N-Acetylmuramic acid alpha-1-phosphate <=> UDP-N-acetylmuramate. Reaction R11025.

Tetrahydrofolate biosynthesis, GTP => THF (module M00126, partly present)
1. GTP <=> Formamidopyrimidine nucleoside triphosphate. Reaction R00428 (folE, JWU58_00840), as in step 1 of module M00988.
2. Formamidopyrimidine nucleoside triphosphate <=> 2,5-Diaminopyrimidine nucleoside triphosphate. Reaction R05046 (folE, JWU58_00840), as in step 2 of module M00988.
3. 2,5-Diaminopyrimidine nucleoside triphosphate <=> 2,5-Diamino-6-(5'-triphosphoryl-3',4'-trihydroxy-2'-oxopentyl)-amino-4-oxopyrimidine. Reaction R05048 (folE, JWU58_00840), as in step 3 of module M00988.
4. 2,5-Diamino-6-(5'-triphosphoryl-3',4'-trihydroxy-2'-oxopentyl)-amino-4-oxopyrimidine <=> 7,8-Dihydroneopterin 3'-triphosphate. Reaction R04639 (folE, JWU58_00840), as in step 4 of module M00988.
5. 7,8-Dihydroneopterin 3'-triphosphate <=> Dihydroneopterin phosphate. Reaction R04638.
6. Dihydroneopterin phosphate <=> 7,8-Dihydroneopterin. Reaction R04621.
- Alternative to steps 5-6: 7,8-Dihydroneopterin 3'-triphosphate <=> 7,8-Dihydroneopterin. 7,8-Dihydroneopterin 3'-triphosphate + 3 H2O <=> 7,8-Dihydroneopterin + 3 Orthophosphate (R04620, EC 3.1.3.1). Catalysed by alkaline phosphatase D: JWU58_23520, JWU58_25100.
7. 7,8-Dihydroneopterin <=> 6-(Hydroxymethyl)-7,8-dihydropterin. 7,8-Dihydroneopterin <=> Glycolaldehyde + 6-(Hydroxymethyl)-7,8-dihydropterin (R03504, EC 4.1.2.25). Catalysed by 7,8-dihydroneopterin aldolase/epimerase/oxygenase: folB (JWU58_03290).
8. 6-(Hydroxymethyl)-7,8-dihydropterin <=> 6-Hydroxymethyl-7,8-dihydropterin diphosphate. ATP + 6-(Hydroxymethyl)-7,8-dihydropterin <=> AMP + 6-Hydroxymethyl-7,8-dihydropterin diphosphate (R03503, EC 2.7.6.3). Catalysed by 2-amino-4-hydroxy-6-hydroxymethyldihydropteridine diphosphokinase: folK (JWU58_03295), folK (JWU58_04980).
9. From the product of step 7: 6-(Hydroxymethyl)-7,8-dihydropterin <=> Dihydropteroate. 6-(Hydroxymethyl)-7,8-dihydropterin + 4-Aminobenzoate <=> Dihydropteroate + H2O (R03066, EC 2.5.1.15). Catalysed by dihydropteroate synthase: folP (JWU58_23655).
10. From the product of step 8: 6-Hydroxymethyl-7,8-dihydropterin diphosphate <=> Dihydropteroate. 6-Hydroxymethyl-7,8-dihydropterin diphosphate + 4-Aminobenzoate <=> Diphosphate + Dihydropteroate (R03067, EC 2.5.1.15). Catalysed by dihydropteroate synthase: folP.
11. Dihydropteroate <=> Dihydrofolate. ATP + Dihydropteroate + L-Glutamate <=> ADP + Orthophosphate + Dihydrofolate (R02237, EC 6.3.2.12, 6.3.2.17). Catalysed by dihydrofolate synthase / folylpolyglutamate synthase: folC (JWU58_17820).
12. Dihydrofolate <=> Tetrahydrofolate. Tetrahydrofolate + NAD+ <=> Dihydrofolate + NADH + H+ (R00936, EC 1.5.1.3). Catalysed by dihydromonapterin reductase / dihydrofolate reductase: folM (JWU58_23050). Alternatively: Tetrahydrofolate + NADP+ <=> Dihydrofolate + NADPH + H+ (R00939, EC 1.5.1.3). Catalysed by dihydromonapterin reductase / dihydrofolate reductase: folM.

Pentose phosphate pathway (Pentose phosphate cycle) (module M00004, partly present)
1. beta-D-Glucose 6-phosphate <=> D-Glucono-1,5-lactone 6-phosphate. Reaction R02736 or R10907.
2. D-Glucono-1,5-lactone 6-phosphate <=> 6-Phospho-D-gluconate. D-Glucono-1,5-lactone 6-phosphate + H2O <=> 6-Phospho-D-gluconate (R02035, EC 3.1.1.31). Catalysed by 6-phosphogluconolactonase: pgl (JWU58_07170); 6-phosphogluconolactonase: JWU58_12095.
3. 6-Phospho-D-gluconate <=> D-Ribulose 5-phosphate. 6-Phospho-D-gluconate + NADP+ <=> D-Ribulose 5-phosphate + CO2 + NADPH + H+ (R01528, EC 1.1.1.44). Catalysed by 6-phosphogluconate dehydrogenase: gnd (JWU58_13895). Alternatively: 6-Phospho-D-gluconate + NAD+ <=> D-Ribulose 5-phosphate + CO2 + NADH + H+ (R10221, EC 1.1.1.343). Catalysed by 6-phosphogluconate dehydrogenase: gnd.
4. D-Ribulose 5-phosphate <=> D-Xylulose 5-phosphate. Reaction R01529 (rpe), as in step 4 of module M00007.
5. From the product of step 3: D-Ribulose 5-phosphate <=> D-Ribose 5-phosphate. Reaction R01056 (rpiA), as in step 5 of module M00007.
6. D-Ribose 5-phosphate + D-Xylulose 5-phosphate <=> Sedoheptulose 7-phosphate + D-Glyceraldehyde 3-phosphate. Reaction R01641 (JWU58_15565), as in step 3 of module M00007.
7. Sedoheptulose 7-phosphate + D-Glyceraldehyde 3-phosphate <=> D-Erythrose 4-phosphate + D-Fructose 6-phosphate. Reaction R08575 (tal), as in step 2 of module M00007.
8. D-Erythrose 4-phosphate + D-Xylulose 5-phosphate <=> D-Fructose 6-phosphate + D-Glyceraldehyde 3-phosphate. Reaction R01067 (JWU58_15565), as in step 1 of module M00007.
9. D-Fructose 6-phosphate <=> alpha-D-Glucose 6-phosphate. alpha-D-Glucose 6-phosphate <=> D-Fructose 6-phosphate (R13199, EC 5.3.1.9). Catalysed by glucose-6-phosphate isomerase: pgi (JWU58_04965).
10. alpha-D-Glucose 6-phosphate <=> beta-D-Glucose 6-phosphate (R02739, EC 5.3.1.9). Catalysed by glucose-6-phosphate isomerase: pgi.

Reductive citrate cycle (Arnon-Buchanan cycle) (module M00173, partly present)
1. Acetyl-CoA <=> Pyruvate. Reaction R01196 or R10866.
2. Pyruvate <=> Phosphoenolpyruvate. ATP + Pyruvate + H2O <=> AMP + Phosphoenolpyruvate + Orthophosphate (R00199, EC 2.7.9.2). Catalysed by pyruvate, water dikinase: ppsA (JWU58_18490).
3. Phosphoenolpyruvate <=> Oxaloacetate. Orthophosphate + Oxaloacetate <=> H2O + Phosphoenolpyruvate + CO2 (R00345, EC 4.1.1.31). Catalysed by phosphoenolpyruvate carboxylase: ppc (JWU58_22215).
- Alternative to steps 2-3: Pyruvate <=> Oxaloacetate. ATP + Pyruvate + HCO3- <=> ADP + Orthophosphate + Oxaloacetate (R00344, EC 6.4.1.1). Catalysed by pyruvate carboxylase subunit A: JWU58_00925; pyruvate carboxylase subunit B: oadA (JWU58_00930).
4. Oxaloacetate <=> (S)-Malate. Reaction R00342.
5. (S)-Malate <=> Fumarate. Reaction R01082 (JWU58_06690, JWU58_08455, JWU58_23265), as in step 7 of module M00982.
6. Fumarate <=> Succinate. Reaction R02164 (JWU58_19605, sdhC, sdhD), as in step 6 of module M00982.
7. Succinate <=> Succinyl-CoA. Reaction R00405 (sucD, sucC), as in step 4 of module M00011.
8. Succinyl-CoA <=> 2-Oxoglutarate. Reaction R01197.
9. 2-Oxoglutarate <=> Isocitrate. Reaction R00267 (JWU58_10675), as in step 3 of module M00010.
10. Isocitrate <=> cis-Aconitate. Reaction R01900 (acnB, acnA), as in step 2 of module M00010.
11. cis-Aconitate <=> Citrate. Reaction R01325 (acnB, acnA), as in step 2 of module M00010.
12. Citrate <=> (3S)-Citryl-CoA. Reaction R01322.
13. (3S)-Citryl-CoA <=> Oxaloacetate + Acetyl-CoA. Reaction R00354.

Heme biosynthesis, plants and bacteria, glutamate => heme (module M00121, partly present)
1. L-Glutamate <=> L-Glutamyl-tRNA(Glu). Reaction R05578.
2. L-Glutamyl-tRNA(Glu) <=> (S)-4-Amino-5-oxopentanoate. Reaction R04109.
3. (S)-4-Amino-5-oxopentanoate <=> 5-Aminolevulinate. 5-Aminolevulinate <=> (S)-4-Amino-5-oxopentanoate (R02272, EC 5.4.3.8). Catalysed by glutamate-1-semialdehyde 2,1-aminomutase: hemL (JWU58_04345).
4. 5-Aminolevulinate <=> Porphobilinogen. 2 5-Aminolevulinate <=> Porphobilinogen + 2 H2O (R00036, EC 4.2.1.24). Catalysed by porphobilinogen synthase: hemB (JWU58_01815), hemB (JWU58_09980).
5. Porphobilinogen <=> Hydroxymethylbilane. 4 Porphobilinogen + H2O <=> Hydroxymethylbilane + 4 Ammonia (R00084, EC 2.5.1.61). Catalysed by hydroxymethylbilane synthase: hemC (JWU58_01715).
6. Hydroxymethylbilane <=> Uroporphyrinogen III. Reaction R03165.
7. Uroporphyrinogen III <=> Coproporphyrinogen III. Uroporphyrinogen III <=> Coproporphyrinogen III + 4 CO2 (R03197, EC 4.1.1.37). Catalysed by uroporphyrinogen decarboxylase: hemE (JWU58_25335).
